Reactions with no subsystem in an organism that the file does not name (part 3 of 9)
Subsystem of Published model iWV1314, a genome-scale metabolic model of an organism that the file does not name. It holds 1868 reactions and 1206 genes.

reaction | equation | compartment | EC | gene rule | PMID
r178: 2-deoxy-D-gluconate 3-dehydrogenase | 2-deoxy-D-gluconic acid_C6H12O6 + NAD(+)_C21H27N7O14P2 <=> 3-dehydro-2-deoxy-D-gluconate_C6H10O6 + NADH_C21H29N7O14P2 | cytosol | - | AO090011000374 | -
r179: 2-deoxy-D-gluconate 3-dehydrogenase | 2-deoxy-D-gluconic acid_C6H12O6 + NAD(+)_C21H27N7O14P2 <=> 3-dehydro-2-deoxy-D-gluconate_C6H10O6 + NADH_C21H29N7O14P2 | cytosol | - | AO090003000277 | -
r164: D-lactate dehydrogenase | NADH_C21H29N7O14P2 + pyruvate_C3H4O3 <=> (R)-lactate_C3H6O3 + NAD(+)_C21H27N7O14P2 | cytosol | - | AO090023000577 | -
r123: Oxaloglycolate reductase (decarboxylating) | NAD(+)_C21H27N7O14P2 + 2-hydroxy-3-oxosuccinic acid_C4H4O6 => CO2_CO2 + D-glycerate_C3H6O4 + NADH_C21H29N7O14P2 | cytosol | - | - | -
r1109: Carbamoyl-phosphate synthase (glutamine-hydrolysing) | 2 ATP_C10H16N5O13P3 + CO2_CO2 + L-glutamine_C5H10N2O3 => 2 ADP_C10H15N5O10P2 + carbamoyl phosphate_CH4NO5P + L-glutamate_C5H9NO4 + phosphate_H3O4P | cytosol | - | AO090023000483 | -
r1078: Aspartate-carbamoyltransferase | L-aspartate_C4H7NO4 + carbamoyl phosphate_CH4NO5P => N-carbamoyl-L-aspartate_C5H8N2O5 + phosphate_H3O4P | cytosol | - | AO090023000483 and AO090011000630 | -
r1079: Dihydroorotase | N-carbamoyl-L-aspartate_C5H8N2O5 <=> (S)-dihydroorotate_C5H6N2O4 | cytosol | - | AO090005001052 | -
r871: S-methyl-5-thioadenosine phosphorylase | 5'-S-methyl-5'-thioadenosine_C11H15N5O3S + phosphate_H3O4P => S-methyl-5-thio-D-ribose 1-phosphate_C6H13O7PS + adenine_C5H5N5 | cytosol | - | AO090001000546 | -
r1114: Adenine phosphoribosyltransferase | adenine_C5H5N5 + 5-phospho-alpha-D-ribose 1-diphosphate_C5H13O14P3 => AMP_C10H14N5O7P + diphosphate_H4O7P2 | cytosol | - | AO090038000610 | -
r1160: 5-nucleotidase | AMP_C10H14N5O7P => adenosine_C10H13N5O4 + phosphate_H3O4P | cytosol | - | AO090103000444 | -
r1115: Adenosine deaminase | adenosine_C10H13N5O4 => inosine_C10H12N4O5 + NH3_H3N | cytosol | - | AO090011000781 | -
r1121: S-methyl-5-thioadenosine phosphorylase | hypoxanthine_C5H4N4O + D-ribose 1-phosphate_C5H11O8P <=> inosine_C10H12N4O5 + phosphate_H3O4P | cytosol | - | AO090001000546 | -
r1149: Adenosine kinase | ATP_C10H16N5O13P3 + inosine_C10H12N4O5 => ADP_C10H15N5O10P2 + IMP_C10H13N4O8P | cytosol | - | AO090009000617 | -
r1037: Argininosuccinate synthase | L-aspartate_C4H7NO4 + GTP_C10H16N5O14P3 + IMP_C10H13N4O8P => N6-(1,2-dicarboxyethyl)-AMP_C14H18N5O11P + GDP_C10H15N5O11P2 + phosphate_H3O4P | cytosol | - | AO090023000395 | -
r1176: Nucleoside diphosphatase | GDP_C10H15N5O11P2 + H2O_H2O => GMP_C10H14N5O8P + phosphate_H3O4P | cytosol | - | AO090026000750 | -
r1069: Exopolyphosphatase | H2O_H2O + guanosine 3'-diphosphate 5'-triphosphate <=> phosphate_H3O4P + guanosine 3',5'-bis(diphosphate)_C10H17N5O17P4 | cytosol | - | AO090102000550 | -
r1091: Thymidine phosphorylase | deoxyuridine_C9H12N2O5 + phosphate_H3O4P <=> 2-deoxyribose 1-phosphate_C5H11O7P + uracil_C4H4N2O2 | cytosol | - | - | -
r63: Phosphopentomutase | 2-deoxyribose 1-phosphate_C5H11O7P => 2-deoxy-D-ribose 5-phosphate_C5H11O7P | cytosol | - | - | -
r1092: Thymidine phosphorylase | thymidine_C10H14N2O5 + phosphate_H3O4P <=> 2-deoxyribose 1-phosphate_C5H11O7P + thymine_C5H6N2O2 | cytosol | - | - | -
r1118: S-methyl-5-thioadenosine phosphorylase | deoxyinosine_C10H12N4O4 + phosphate_H3O4P <=> 2-deoxyribose 1-phosphate_C5H11O7P + hypoxanthine_C5H4N4O | cytosol | - | AO090001000546 | -
r1119: S-methyl-5-thioadenosine phosphorylase | deoxyadenosine_C10H13N5O3 + phosphate_H3O4P <=> adenine_C5H5N5 + 2-deoxyribose 1-phosphate_C5H11O7P | cytosol | - | AO090001000546 | -
r1122: S-methyl-5-thioadenosine phosphorylase | adenine_C5H5N5 + D-ribose 1-phosphate_C5H11O8P <=> adenosine_C10H13N5O4 + phosphate_H3O4P | cytosol | - | AO090001000546 | -
r1116: Adenosine deaminase | adenosine_C10H13N5O4 => inosine_C10H12N4O5 + NH3_H3N | cytosol | - | AO090012000559 | -
r567: Asparagine synthetase | L-aspartate_C4H7NO4 + ATP_C10H16N5O13P3 + NH3_H3N => AMP_C10H14N5O7P + L-asparagine_C4H8N2O3 + diphosphate_H4O7P2 | cytosol | - | AO090009000460 | -
r1800: Phenylacetyl-CoA ligase | ATP_C10H16N5O13P3 + coenzyme A_C21H36N7O16P3S + phenylacetate_C8H8O2 <=> AMP_C10H14N5O7P + phenylacetyl-CoA_C29H42N7O17P3S + diphosphate_H4O7P2 | cytosol | - | AO090011000620 | -
r1801: Phenylacetyl-CoA ligase | ATP_C10H16N5O13P3 + coenzyme A_C21H36N7O16P3S + phenylacetate_C8H8O2 <=> AMP_C10H14N5O7P + phenylacetyl-CoA_C29H42N7O17P3S + diphosphate_H4O7P2 | cytosol | - | AO090701000311 | -
r1802: Phenylacetyl-CoA ligase | ATP_C10H16N5O13P3 + coenzyme A_C21H36N7O16P3S + phenylacetate_C8H8O2 <=> AMP_C10H14N5O7P + phenylacetyl-CoA_C29H42N7O17P3S + diphosphate_H4O7P2 | cytosol | - | AO090001000200 | -
r1803: Phenylacetyl-CoA ligase | ATP_C10H16N5O13P3 + coenzyme A_C21H36N7O16P3S + phenylacetate_C8H8O2 <=> AMP_C10H14N5O7P + phenylacetyl-CoA_C29H42N7O17P3S + diphosphate_H4O7P2 | cytosol | - | AO090012000579 | -
r1804: Phenylacetyl-CoA ligase | ATP_C10H16N5O13P3 + coenzyme A_C21H36N7O16P3S + phenylacetate_C8H8O2 <=> AMP_C10H14N5O7P + phenylacetyl-CoA_C29H42N7O17P3S + diphosphate_H4O7P2 | cytosol | - | AO090102000062 | -
r1807: Isopenicillin-N N-acyltransferase | isopenicillin N_C14H21N3O6S + phenylacetyl-CoA_C29H42N7O17P3S => L-2-aminoadipate_C6H11NO4 + coenzyme A_C21H36N7O16P3S + penicillins_C9H11N2O4SR | cytosol | - | AO090038000545 | -
r834: Alpha-aminoadipate reductase | L-2-aminoadipate_C6H11NO4 + ATP_C10H16N5O13P3 + NADPH_C21H30N7O17P3 => L-2-aminoadipate 6-semialdehyde_C6H11NO3 + AMP_C10H14N5O7P + NADP(+)_C21H28N7O17P3 + diphosphate_H4O7P2 | cytosol | - | AO090003001097 | -
r835: Saccharopine dehydrogenase (NADP, L-glutamate-forming) | L-2-aminoadipate 6-semialdehyde_C6H11NO3 + L-glutamate_C5H9NO4 + NADPH_C21H30N7O17P3 <=> NADP(+)_C21H28N7O17P3 + L-saccharopine_C11H20N2O6 | cytosol | - | AO090003001086 | -
r52: Phosphogluconate dehydrogenase (decarboxylating) | 6-phospho-D-gluconate_C6H13O10P + NADP(+)_C21H28N7O17P3 => CO2_CO2 + NADPH_C21H30N7O17P3 + D-ribulose 5-phosphate_C5H11O8P | cytosol | - | AO090001000547 | -
r1187: Biotin carboxylase | ATP_C10H16N5O13P3 + holo-[carboxylase]_C17H27N5O4SR2 + CO2_CO2 => ADP_C10H15N5O10P2 + carboxybiotin-carboxyl-carrier protein_C18H26N5O6SR2 + phosphate_H3O4P | cytosol | - | AO090011000838 | -
r1183: Acetyl-CoA carboxylase | acetyl-CoA_C23H38N7O17P3S + carboxybiotin-carboxyl-carrier protein_C18H26N5O6SR2 <=> holo-[carboxylase]_C17H27N5O4SR2 + malonyl-CoA_C24H38N7O19P3S | cytosol | - | AO090011000838 and ZY098176 | -
r1184: Malonyl CoA-acyl carrier protein transacylase | acyl-carrier protein_HSR + malonyl-CoA_C24H38N7O19P3S <=> coenzyme A_C21H36N7O16P3S + malonyl-[acp]_C3H3O3SR | cytosol | - | AO090672000003 | -
r189: Acetoacetyl-CoA synthase | acetoacetate_C4H6O3 + ATP_C10H16N5O13P3 + coenzyme A_C21H36N7O16P3S => acetoacetyl-CoA_C25H40N7O18P3S + AMP_C10H14N5O7P + diphosphate_H4O7P2 | cytosol | - | AO090001000376 | -
r1465: Acetyl-CoA-acetyltransferase | 2 acetyl-CoA_C23H38N7O17P3S <=> acetoacetyl-CoA_C25H40N7O18P3S + coenzyme A_C21H36N7O16P3S | cytosol | - | AO090023000421 | -
r1466: Hydroxymethylglutaryl-CoA synthase | coenzyme A_C21H36N7O16P3S + (S)-3-hydroxy-3-methylglutaryl-CoA_C27H44N7O20P3S <=> acetoacetyl-CoA_C25H40N7O18P3S + acetyl-CoA_C23H38N7O17P3S | cytosol | - | AO090003000611 | -
r1467: Hydroxymethylglutaryl-CoA synthase | coenzyme A_C21H36N7O16P3S + (S)-3-hydroxy-3-methylglutaryl-CoA_C27H44N7O20P3S <=> acetoacetyl-CoA_C25H40N7O18P3S + acetyl-CoA_C23H38N7O17P3S | cytosol | - | AO090010000487 | -
r655: Homoserine O-acetyltransferase | acetyl-CoA_C23H38N7O17P3S + L-serine_C3H7NO3 => O-acetyl-L-serine_C5H9NO4 + coenzyme A_C21H36N7O16P3S | cytosol | - | AO090701000235 | -
r863: Cysteine synthase | O-acetyl-L-serine_C5H9NO4 + H2S_H2S => acetate_C2H4O2 + L-cysteine_C3H7NO2S | cytosol | - | AO090011000336 | -
r664: Cysteine dioxygenase | L-cysteine_C3H7NO2S + oxygen => 3-sulfino-L-alanine_C3H7NO4S | cytosol | - | AO090020000659 | -
r665: Cysteine dioxygenase | L-cysteine_C3H7NO2S + oxygen => 3-sulfino-L-alanine_C3H7NO4S | cytosol | - | AO090009000384 | -
r666: Sulfhydryl oxidase | 2 L-cysteine_C3H7NO2S + oxygen => L-cystine_C6H12N2O4S2 + 2 H2O_H2O | cytosol | - | AO090005000162 | -
r107: Carboxyphosphonoenolpyruvate phosphonomutase | H2O_H2O + oxaloacetate_C4H4O5 => acetate_C2H4O2 + oxalate_C2H2O4 | cytosol | - | AO090701000233 | -
r110: Oxalate decarboxylase | oxalate_C2H2O4 => CO2_CO2 + formate_CH2O2 | cytosol | - | AO090005000078 | -
r1794: Dethiobiotin synthase | ATP_C10H16N5O13P3 + CO2_CO2 + 7,8-diaminononanoate_C9H20N2O2 => ADP_C10H15N5O10P2 + dethiobiotin_C10H18N2O3 + phosphate_H3O4P | cytosol | - | AO090009000590 | -
r1795: Biotin synthase | dethiobiotin_C10H18N2O3 + sulfur_S + 2 S-adenosyl-L-methionine_C15H22N6O5S => biotin_C10H16N2O3S + 2 deoxyadenosine_C10H13N5O3 + 2 L-methionine_C5H11NO2S | cytosol | - | AO090005001069 | -
r1796: Biotin holocarboxylase synthetase/biotin-protein ligase | ATP_C10H16N5O13P3 + biotin_C10H16N2O3S => biotinyl-5'-AMP_C20H28N7O9PS + diphosphate_H4O7P2 | cytosol | - | AO090011000708 | -
r1797: Biotin holocarboxylase synthetase/biotin-protein ligase | apo-[carboxylase]_C7H13N3O2R2 + biotinyl-5'-AMP_C20H28N7O9PS => AMP_C10H14N5O7P + holo-[carboxylase]_C17H27N5O4SR2 | cytosol | - | AO090011000708 | -
r1081: Orotate phosphoribosyltransferase | orotate_C5H4N2O4 + 5-phospho-alpha-D-ribose 1-diphosphate_C5H13O14P3 <=> orotidine 5'-phosphate_C10H13N2O11P + diphosphate_H4O7P2 | cytosol | - | AO090026000521 | -
r1082: Orotidine 5-phosphate decarboxylase | orotidine 5'-phosphate_C10H13N2O11P => CO2_CO2 + UMP_C9H13N2O9P | cytosol | - | AO090011000868 | -
r1798: Pyruvate decarboxylase | keto-phenylpyruvate_C9H8O3 <=> CO2_CO2 + phenylacetaldehyde_C8H8O | cytosol | - | AO090003000661 | -
r944: Aryl-alcohol dehydrogenase | NADH_C21H29N7O14P2 + phenylacetaldehyde_C8H8O <=> NAD(+)_C21H27N7O14P2 + 2-phenylethanol_C8H10O | cytosol | - | AO090026000525 | -
r133: Lactaldehyde dehydrogenase | H2O_H2O + (R)-lactaldehyde_C3H6O2 + NAD(+)_C21H27N7O14P2 => (R)-lactate_C3H6O3 + NADH_C21H29N7O14P2 | cytosol | - | AO090026000741 | -
r211: Xylitol dehydrogenase | NADH_C21H29N7O14P2 + D-xylulose_C5H10O5 <=> NAD(+)_C21H27N7O14P2 + xylitol_C5H12O5 | cytosol | - | AO090020000635 | -
r134: Lactaldehyde dehydrogenase | H2O_H2O + (R)-lactaldehyde_C3H6O2 + NAD(+)_C21H27N7O14P2 => (R)-lactate_C3H6O3 + NADH_C21H29N7O14P2 | cytosol | - | AO090023000697 | -
r212: Xylitol dehydrogenase | NADH_C21H29N7O14P2 + D-xylulose_C5H10O5 <=> NAD(+)_C21H27N7O14P2 + xylitol_C5H12O5 | cytosol | - | AO090020000676 | -
r144: NAD-dependent aldehyde dehydrogenase | acetaldehyde_C2H4O + H2O_H2O + NAD(+)_C21H27N7O14P2 => acetate_C2H4O2 + NADH_C21H29N7O14P2 | cytosol | - | AO090009000417 | -
r213: Xylitol dehydrogenase | NADH_C21H29N7O14P2 + D-xylulose_C5H10O5 <=> NAD(+)_C21H27N7O14P2 + xylitol_C5H12O5 | cytosol | - | AO090103000393 | -
r145: NAD-dependent aldehyde dehydrogenase | acetaldehyde_C2H4O + H2O_H2O + NAD(+)_C21H27N7O14P2 => acetate_C2H4O2 + NADH_C21H29N7O14P2 | cytosol | - | AO090001000162 | -
r216: D-arabinitol 4-dehydrogenase | D-arabinitol_C5H12O5 + NAD(+)_C21H27N7O14P2 <=> NADH_C21H29N7O14P2 + D-xylulose_C5H10O5 | cytosol | - | AO090009000575 | -
r217: D-arabinitol 4-dehydrogenase | D-arabinitol_C5H12O5 + NAD(+)_C21H27N7O14P2 <=> NADH_C21H29N7O14P2 + D-xylulose_C5H10O5 | cytosol | - | AO090005001078 | -
r218: D-arabinitol 4-dehydrogenase | D-arabinitol_C5H12O5 + NAD(+)_C21H27N7O14P2 <=> NADH_C21H29N7O14P2 + D-xylulose_C5H10O5 | cytosol | - | AO090023000346 | -
r219: D-arabinitol 4-dehydrogenase | L-arabinitol_C5H12O5 + NAD(+)_C21H27N7O14P2 <=> L-xylulose_C5H10O5 + NADH_C21H29N7O14P2 | cytosol | - | AO090009000575 | -
r208: L-xylulose reductase | L-xylulose_C5H10O5 + NADPH_C21H30N7O17P3 <=> NADP(+)_C21H28N7O17P3 + xylitol_C5H12O5 | cytosol | - | AO090012000287 | -
r89: NADP-dependent isocitrate dehydrogenase | isocitrate_C6H8O7 + NADP(+)_C21H28N7O17P3 => 2-oxoglutarate_C5H6O5 + CO2_CO2 + NADPH_C21H30N7O17P3 | cytosol | - | AO090005001404 | -
r643: Ornithine aminotransferase | 2-oxoglutarate_C5H6O5 + L-ornithine_C5H12N2O2 => L-glutamate_C5H9NO4 + L-glutamate 5-semialdehyde_C5H9NO3 | cytosol | - | AO090023000546 | -
r549: Methylaspartate mutase | L-glutamate_C5H9NO4 => threo-3-methyl-L-aspartate_C5H9NO4 | cytosol | - | - | -
r548: Methylaspartate ammonia-lyase | threo-3-methyl-L-aspartate_C5H9NO4 => mesaconate_C5H6O4 + NH3_H3N | cytosol | - | AO090010000710 | -
r550: Mesaconate hydratase | H2O_H2O + mesaconate_C5H6O4 => citramalate_C5H8O5 | cytosol | - | - | -
r551: Citramalate lyase | citramalate_C5H8O5 => acetate_C2H4O2 + pyruvate_C3H4O3 | cytosol | - | - | -
r124: Pyruvate decarboxylase | pyruvate_C3H4O3 => acetaldehyde_C2H4O + CO2_CO2 | cytosol | - | AO090003000661 | -
r146: NAD-dependent aldehyde dehydrogenase | acetaldehyde_C2H4O + H2O_H2O + NAD(+)_C21H27N7O14P2 => acetate_C2H4O2 + NADH_C21H29N7O14P2 | cytosol | - | ZY087055 | -
r220: D-arabinitol 4-dehydrogenase | L-arabinitol_C5H12O5 + NAD(+)_C21H27N7O14P2 <=> L-xylulose_C5H10O5 + NADH_C21H29N7O14P2 | cytosol | - | AO090005001078 | -
r209: L-xylulose reductase | L-xylulose_C5H10O5 + NADPH_C21H30N7O17P3 <=> NADP(+)_C21H28N7O17P3 + xylitol_C5H12O5 | cytosol | - | AO090020000558 | -
r132: NADP-dependent methylglyoxal reductase | methylglyoxal_C3H4O2 + NADPH_C21H30N7O17P3 <=> (R)-lactaldehyde_C3H6O2 + NADP(+)_C21H28N7O17P3 | cytosol | - | AO090010000424 | -
r969: NAD-dependent aldehyde dehydrogenase | (R)-lactaldehyde_C3H6O2 + NAD(+)_C21H27N7O14P2 <=> (S)-lactate_C3H6O3 + NADH_C21H29N7O14P2 | cytosol | - | AO090001000162 | -
r165: L-lactate dehydrogenase | (S)-lactate_C3H6O3 + NAD(+)_C21H27N7O14P2 => NADH_C21H29N7O14P2 + pyruvate_C3H4O3 | cytosol | - | AO090023000871 | -
r221: D-arabinitol 4-dehydrogenase | L-arabinitol_C5H12O5 + NAD(+)_C21H27N7O14P2 <=> L-xylulose_C5H10O5 + NADH_C21H29N7O14P2 | cytosol | - | AO090023000346 | -
r210: L-xylulose reductase | L-xylulose_C5H10O5 + NADPH_C21H30N7O17P3 <=> NADP(+)_C21H28N7O17P3 + xylitol_C5H12O5 | cytosol | - | AO090103000206 | -
r147: NADP-dependent aldehyde dehydrogenase | acetaldehyde_C2H4O + H2O_H2O + NADP(+)_C21H28N7O17P3 => acetate_C2H4O2 + NADPH_C21H30N7O17P3 | cytosol | - | AO090009000222 | -
r214: Xylose reductase | NADPH_C21H30N7O17P3 + D-xylose_C5H10O5 <=> NADP(+)_C21H28N7O17P3 + xylitol_C5H12O5 | cytosol | - | AO090003000859 | -
r161: NADP-dependent malic enzyme | (S)-malate_C4H6O5 + NADP(+)_C21H28N7O17P3 => CO2_CO2 + NADPH_C21H30N7O17P3 + pyruvate_C3H4O3 | cytosol | - | AO090038000621 | -
r215: Xylose reductase | NADPH_C21H30N7O17P3 + D-xylose_C5H10O5 <=> NADP(+)_C21H28N7O17P3 + xylitol_C5H12O5 | cytosol | - | AO090023000264 | -
r231: D-Arabinose 1-dehydrogenase (NAD(P)) | D-arabinose_C5H10O5 + NADP(+)_C21H28N7O17P3 => D-arabinono-1,4-lactone_C5H8O5 + NADPH_C21H30N7O17P3 | cytosol | - | AO090009000563 | -
r222: Aldehyde reductase | D-arabinose_C5H10O5 + NADPH_C21H30N7O17P3 => D-arabinitol_C5H12O5 + NADP(+)_C21H28N7O17P3 | cytosol | - | AO090012000869 | -
r253: Aldehyde reductase | D-galactose_C6H12O6 + NADPH_C21H30N7O17P3 <=> galactitol_C6H14O6 + NADP(+)_C21H28N7O17P3 | cytosol | - | AO090012000869 | -
r254: Aldehyde reductase | D-galactose_C6H12O6 + NADPH_C21H30N7O17P3 <=> galactitol_C6H14O6 + NADP(+)_C21H28N7O17P3 | cytosol | - | AO090020000624 | -
r255: Xylose reductase | D-galactose_C6H12O6 + NADPH_C21H30N7O17P3 <=> galactitol_C6H14O6 + NADP(+)_C21H28N7O17P3 | cytosol | - | AO090023000264 | -
r256: Aldehyde reductase | D-galactose_C6H12O6 + NADPH_C21H30N7O17P3 <=> galactitol_C6H14O6 + NADP(+)_C21H28N7O17P3 | cytosol | - | AO090023000394 | -
r389: D-Galacturonate reductase | D-galacturonate_C6H10O7 + NADPH_C21H30N7O17P3 <=> L-galactonate_C6H12O7 + NADP(+)_C21H28N7O17P3 | cytosol | - | - | -
r390: L-Galactonate dehydratase | L-galactonate_C6H12O7 => H2O_H2O + L-threo-3-deoxy-hexulosonate | cytosol | - | - | -
r108: Carboxyphosphonoenolpyruvate phosphonomutase | H2O_H2O + oxaloacetate_C4H4O5 => acetate_C2H4O2 + oxalate_C2H2O4 | cytosol | - | AO090701000316 | -
r111: Oxalate decarboxylase | oxalate_C2H2O4 => CO2_CO2 + formate_CH2O2 | cytosol | - | AO090010000631 | -
r109: Carboxyphosphonoenolpyruvate phosphonomutase | H2O_H2O + oxaloacetate_C4H4O5 => acetate_C2H4O2 + oxalate_C2H2O4 | cytosol | - | AO090005001508 | -
r138: Hydroxyacylglutathione hydrolase | H2O_H2O + (R)-S-lactoylglutathione_C13H21N3O8S => (R)-lactate_C3H6O3 + glutathione_C10H17N3O6S | cytosol | - | AO090120000408 | -
r136: Lactoylglutathione lyase | methylglyoxal_C3H4O2 + glutathione_C10H17N3O6S <=> (R)-S-lactoylglutathione_C13H21N3O8S | cytosol | - | AO090003000140 | -
r137: Lactoylglutathione lyase | methylglyoxal_C3H4O2 + glutathione_C10H17N3O6S <=> (R)-S-lactoylglutathione_C13H21N3O8S | cytosol | - | AO090026000258 | -
r996: Gamma-glutamyltranspeptidase | L-alanine_C3H7NO2 + glutathione_C10H17N3O6S => L-gamma-glutamyl-L-alanine_C8H14N2O5 + L-cysteinylglycine_C5H10N2O3S | cytosol | - | AO090005000169 | -
r1000: Gamma-glutamylcyclotransferase | L-gamma-glutamyl-L-alanine_C8H14N2O5 => 5-oxo-L-proline_C5H7NO3 + L-alanine_C3H7NO2 | cytosol | - | - | -
r1002: 5-oxo-L-prolinase | 5-oxo-L-proline_C5H7NO3 + ATP_C10H16N5O13P3 + 2 H2O_H2O => ADP_C10H15N5O10P2 + L-glutamate_C5H9NO4 + phosphate_H3O4P | cytosol | - | AO090103000443 | -
r613: Glutamate 5-kinase | ATP_C10H16N5O13P3 + L-glutamate_C5H9NO4 => ADP_C10H15N5O10P2 + D-alpha-glutamyl phosphate_C5H10NO7P | cytosol | - | AO090011000935 | -
r614: Gamma-glutamyl phosphate reductase | D-alpha-glutamyl phosphate_C5H10NO7P + NADPH_C21H30N7O17P3 => L-glutamate 5-semialdehyde_C5H9NO3 + NADP(+)_C21H28N7O17P3 + phosphate_H3O4P | cytosol | - | AO090011000955 | -
r616: Spontaneous conversion | L-glutamate 5-semialdehyde_C5H9NO3 <=> H2O_H2O + (S)-1-pyrroline-5-carboxylate_C5H7NO2 | cytosol | - | - | -
r172: UDP-glucuronosyltransferase | H2O_H2O + UDP-D-glucuronate_C15H22N2O18P2 => beta-D-glucosiduronic acids_C6H9O7R + UDP_C9H14N2O12P2 | cytosol | - | AO090020000680 | -
r173: Beta-glucuronidase | beta-D-glucosiduronic acids_C6H9O7R + H2O_H2O => D-glucuronate_C6H9O7 | cytosol | - | AO090038000009 | -
r174: Alpha-glucuronidase | beta-D-glucosiduronic acids_C6H9O7R + H2O_H2O => D-glucuronate_C6H9O7 | cytosol | - | AO090026000127 | -
r1168: Ribonucleoside-diphosphate reductase | thioredoxin dithiol_C6H9NO2S2R2 + UDP_C9H14N2O12P2 => dUDP_C9H14N2O11P2 + thioredoxin disulfide_C6H7NO2S2R2 | cytosol | - | AO090023000916 | -
r1173: Nucleoside diphosphatase | H2O_H2O + UDP_C9H14N2O12P2 => phosphate_H3O4P + UMP_C9H13N2O9P | cytosol | - | AO090001000329 | -
r1120: S-methyl-5-thioadenosine phosphorylase | deoxyguanosine_C10H13N5O4 + phosphate_H3O4P <=> 2-deoxyribose 1-phosphate_C5H11O7P + guanine_C5H5N5O | cytosol | - | AO090001000546 | -
r1067: Guanine deaminase | guanine_C5H5N5O + H2O_H2O => NH3_H3N + xanthine_C5H4N4O2 | cytosol | - | AO090023000256 | -
r685: NAD-dependent glutamate dehydrogenase | L-glutamate_C5H9NO4 + NAD(+)_C21H27N7O14P2 <=> 2-oxoglutarate_C5H6O5 + NADH_C21H29N7O14P2 + NH3_H3N | cytosol | - | AO090001000717 | -
r644: Ornithine aminotransferase | 2-oxoglutarate_C5H6O5 + L-ornithine_C5H12N2O2 => L-glutamate_C5H9NO4 + L-glutamate 5-semialdehyde_C5H9NO3 | cytosol | - | AO090023000628 | -
r672: Glutamate decarboxylase | L-glutamate_C5H9NO4 => CO2_CO2 + gamma-aminobutyrate_C4H9NO2 | cytosol | - | AO090103000342 | -
r673: Glutamate decarboxylase | L-glutamate_C5H9NO4 => CO2_CO2 + gamma-aminobutyrate_C4H9NO2 | cytosol | - | AO090005000539 | -
r674: Glutamate decarboxylase | L-glutamate_C5H9NO4 => CO2_CO2 + gamma-aminobutyrate_C4H9NO2 | cytosol | - | AO090003000666 | -
r675: Glutamate decarboxylase | L-glutamate_C5H9NO4 => CO2_CO2 + gamma-aminobutyrate_C4H9NO2 | cytosol | - | AO090005000704 | -
r687: Glutamate dehydrogenase | L-glutamate_C5H9NO4 + H2O_H2O + NADP(+)_C21H28N7O17P3 <=> 2-oxoglutarate_C5H6O5 + NADPH_C21H30N7O17P3 + NH3_H3N | cytosol | - | AO090023000923 | -
r684: NADPH-dependent glutamate synthase | 2-oxoglutarate_C5H6O5 + L-glutamine_C5H10N2O3 + NADPH_C21H30N7O17P3 => 2 L-glutamate_C5H9NO4 + NADP(+)_C21H28N7O17P3 | cytosol | - | AO090012000988 | -
r688: Glutamate dehydrogenase | L-glutamate_C5H9NO4 + H2O_H2O + NADP(+)_C21H28N7O17P3 <=> 2-oxoglutarate_C5H6O5 + NADPH_C21H30N7O17P3 + NH3_H3N | cytosol | - | AO090023000579 | -
r828: Homocitrate synthase | acetyl-CoA_C23H38N7O17P3S + 2-oxoglutarate_C5H6O5 + H2O_H2O => coenzyme A_C21H36N7O16P3S + homocitrate_C7H10O7 | cytosol | - | AO090003001165 | -
r190: Acetoacetyl-CoA synthase | acetoacetate_C4H6O3 + ATP_C10H16N5O13P3 + coenzyme A_C21H36N7O16P3S => acetoacetyl-CoA_C25H40N7O18P3S + AMP_C10H14N5O7P + diphosphate_H4O7P2 | cytosol | - | AO090005000672 | -
r1513: Phosphatidate cytidylyltransferase | CTP_C9H16N3O14P3 + phosphatidate_C5H7O8PR2 <=> CDP-diacylglycerols_C14H19N3O15P2R2 + diphosphate_H4O7P2 | cytosol | - | AO090012000953 | -
r1514: Phosphatidate cytidylyltransferase | CTP_C9H16N3O14P3 + phosphatidate_C5H7O8PR2 <=> CDP-diacylglycerols_C14H19N3O15P2R2 + diphosphate_H4O7P2 | cytosol | - | AO090023000648 | -
r1517: Phosphatidylserine synthase | CDP-diacylglycerols_C14H19N3O15P2R2 + L-serine_C3H7NO3 <=> CMP_C9H14N3O8P + phosphatidylserine_C8H12NO10PR2 | cytosol | - | AO090009000203 | -
r1153: Pyrimidine-5-nucleotide nucleosidase | CMP_C9H14N3O8P => cytosine_C4H5N3O + D-ribose 5-phosphate_C5H11O8P | cytosol | - | - | -
r1086: Uracil phosphoribosyltransferase | cytosine_C4H5N3O + H2O_H2O => NH3_H3N + uracil_C4H4N2O2 | cytosol | - | AO090009000714 | -
r693: Glutamine synthetase | ATP_C10H16N5O13P3 + L-glutamate_C5H9NO4 + NH3_H3N => ADP_C10H15N5O10P2 + L-glutamine_C5H10N2O3 + phosphate_H3O4P | cytosol | - | AO090009000269 | -
r564: Asparagine synthase (glutamine-hydrolysing) | L-aspartate_C4H7NO4 + ATP_C10H16N5O13P3 + L-glutamine_C5H10N2O3 => AMP_C10H14N5O7P + L-asparagine_C4H8N2O3 + L-glutamate_C5H9NO4 + diphosphate_H4O7P2 | cytosol | - | AO090023000896 | -
r562: Asparaginase | L-asparagine_C4H8N2O3 => L-aspartate_C4H7NO4 + NH3_H3N | cytosol | - | AO090005000816 | -
r565: Asparagine synthase (glutamine-hydrolysing) | L-aspartate_C4H7NO4 + ATP_C10H16N5O13P3 + L-glutamine_C5H10N2O3 => AMP_C10H14N5O7P + L-asparagine_C4H8N2O3 + L-glutamate_C5H9NO4 + diphosphate_H4O7P2 | cytosol | - | AO090103000353 | -
r563: Asparaginase | L-asparagine_C4H8N2O3 => L-aspartate_C4H7NO4 + NH3_H3N | cytosol | - | AO090003000216 | -
r566: Asparagine synthase (glutamine-hydrolysing) | L-aspartate_C4H7NO4 + ATP_C10H16N5O13P3 + L-glutamine_C5H10N2O3 => AMP_C10H14N5O7P + L-asparagine_C4H8N2O3 + L-glutamate_C5H9NO4 + diphosphate_H4O7P2 | cytosol | - | AO090120000180 | -
r590: Asparaginyl-tRNA synthetase | L-asparagine_C4H8N2O3 + ATP_C10H16N5O13P3 + transfer RNA => AMP_C10H14N5O7P + L-asparaginyl-tRNA(Asn) + diphosphate_H4O7P2 | cytosol | - | AO090001000680 | -
r1891: Protein formation | 0.095 L-alanine_C3H7NO2 + 0.044 L-arginine_C6H14N4O2 + 0.046 L-asparagine_C4H8N2O3 + 0.046 L-aspartate_C4H7NO4 + 0.011 L-cysteine_C3H7NO2S + 0.08 L-glutamine_C5H10N2O3 + 0.08 L-glutamate_C5H9NO4 + 0.094 glycine_C2H5NO2 + 0.02 L-histidine_C6H9N3O2 + 0.045 L-isoleucine_C6H13NO2 + 0.069 L-leucine_C6H13NO2 + 0.057 L-lysine_C6H14N2O2 + 0.014 L-methionine_C5H11NO2S + 0.031 L-phenylalanine_C9H11NO2 + 0.047 L-proline_C5H9NO2 + 0.066 L-serine_C3H7NO3 + 0.048 L-threonine_C4H9NO3 + 0.018 L-tryptophan_C11H12N2O2 + 0.028 L-tyrosine_C9H11NO3 + 0.064 L-valine_C5H11NO2 => protein | cytosol | - | - | -
r1897: Biomass formation | 1.5145 1,3-beta-D-glucan + 49 ATP_C10H16N5O13P3 + 0.40759 chitin + 0.02836 deoxyribonucleic acids + 0.01365 free fatty acids + 0.08952 glycerol_C3H8O3 + 0.00212 glycogen + 0.21333 D-mannitol_C6H14O6 + 0.00903 phosphatidylamine + 0.03356 phosphatidylcholines_C10H19NO8PR2 + 0.01468 phosphatidylethanolamines_C7H12NO8PR2 + 0.00564 phosphatidylserine_C8H12NO10PR2 + 3.5008 protein + 0.18259 ribonucleic acids + 0.02617 triglycerides_C6H5O6R3 => 49 ADP_C10H15N5O10P2 + biomass + 49 phosphate_H3O4P | cytosol | - | - | -
r1123: S-methyl-5-thioadenosine phosphorylase | D-ribose 1-phosphate_C5H11O8P + xanthine_C5H4N4O2 <=> phosphate_H3O4P + xanthosine_C10H12N4O6 | cytosol | - | AO090001000546 | -
r1899: Amylase formation | 0.078 L-alanine_C3H7NO2 + 0.021 L-arginine_C6H14N4O2 + 0.054 L-asparagine_C4H8N2O3 + 0.086 L-aspartate_C4H7NO4 + 4 ATP_C10H16N5O13P3 + 0.019 L-cysteine_C3H7NO2S + 0.04 L-glutamine_C5H10N2O3 + 0.025 L-glutamate_C5H9NO4 + 0.086 glycine_C2H5NO2 + 0.015 L-histidine_C6H9N3O2 + 0.059 L-isoleucine_C6H13NO2 + 0.071 L-leucine_C6H13NO2 + 0.042 L-lysine_C6H14N2O2 + 0.019 L-methionine_C5H11NO2S + 0.029 L-phenylalanine_C9H11NO2 + 0.042 L-proline_C5H9NO2 + 0.075 L-serine_C3H7NO3 + 0.082 L-threonine_C4H9NO3 + 0.021 L-tryptophan_C11H12N2O2 + 0.073 L-tyrosine_C9H11NO3 + 0.065 L-valine_C5H11NO2 => 4 ADP_C10H15N5O10P2 + alpha-amylase + 4 phosphate_H3O4P | cytosol | - | - | -
r1900: Protein+Amylase production | 0.123 L-alanine_C3H7NO2 + 0.051 L-arginine_C6H14N4O2 + 0.065 L-asparagine_C4H8N2O3 + 0.076 L-aspartate_C4H7NO4 + 5.412 ATP_C10H16N5O13P3 + 0.018 L-cysteine_C3H7NO2S + 0.094 L-glutamine_C5H10N2O3 + 0.089 L-glutamate_C5H9NO4 + 0.124 glycine_C2H5NO2 + 0.025 L-histidine_C6H9N3O2 + 0.066 L-isoleucine_C6H13NO2 + 0.094 L-leucine_C6H13NO2 + 0.072 L-lysine_C6H14N2O2 + 0.021 L-methionine_C5H11NO2S + 0.041 L-phenylalanine_C9H11NO2 + 0.062 L-proline_C5H9NO2 + 0.092 L-serine_C3H7NO3 + 0.077 L-threonine_C4H9NO3 + 0.025 L-tryptophan_C11H12N2O2 + 0.054 L-tyrosine_C9H11NO3 + 0.087 L-valine_C5H11NO2 => 5.412 ADP_C10H15N5O10P2 + 5.412 phosphate_H3O4P + protein for biomass and amylase | cytosol | - | - | -
r1898: Biomass formation CF | 1.6755 1,3-beta-D-glucan + 49 ATP_C10H16N5O13P3 + 0.45091 chitin + 0.02833 deoxyribonucleic acids + 0.01163 free fatty acids + 0.00212 glycogen + 0.35514 D-mannitol_C6H14O6 + 0.00769 phosphatidylamine + 0.02859 phosphatidylcholines_C10H19NO8PR2 + 0.0125 phosphatidylethanolamines_C7H12NO8PR2 + 0.00481 phosphatidylserine_C8H12NO10PR2 + 3.2344 protein for biomass and amylase + 0.16861 ribonucleic acids + 0.0223 triglycerides_C6H5O6R3 => 49 ADP_C10H15N5O10P2 + biomass + 49 phosphate_H3O4P | cytosol | - | - | - Closed in the default model.
r694: Glutamine synthetase | ATP_C10H16N5O13P3 + L-glutamate_C5H9NO4 + NH3_H3N => ADP_C10H15N5O10P2 + L-glutamine_C5H10N2O3 + phosphate_H3O4P | cytosol | - | AO090009000558 | -
r697: Glutaminase | L-glutamine_C5H10N2O3 => L-glutamate_C5H9NO4 + NH3_H3N | cytosol | - | AO090020000289 | -
r695: Glutamine synthetase | ATP_C10H16N5O13P3 + L-glutamate_C5H9NO4 + NH3_H3N => ADP_C10H15N5O10P2 + L-glutamine_C5H10N2O3 + phosphate_H3O4P | cytosol | - | AO090026000090 | -
r698: Glutaminase | L-glutamine_C5H10N2O3 => L-glutamate_C5H9NO4 + NH3_H3N | cytosol | - | AO090003000638 | -
r696: Glutamine synthetase | ATP_C10H16N5O13P3 + L-glutamate_C5H9NO4 + NH3_H3N => ADP_C10H15N5O10P2 + L-glutamine_C5H10N2O3 + phosphate_H3O4P | cytosol | - | AO090011000308 | -
r699: Glutaminase | L-glutamine_C5H10N2O3 => L-glutamate_C5H9NO4 + NH3_H3N | cytosol | - | AO090001000625 | -
r704: Glutamyl-tRNA synthetase | ATP_C10H16N5O13P3 + L-glutamate_C5H9NO4 + transfer RNA => AMP_C10H14N5O7P + L-glutamyl-tRNA(Glu) + diphosphate_H4O7P2 | cytosol | - | AO090102000566 | -
r1740: Glutamyl-tRNA reductase | L-glutamyl-tRNA(Glu) + NADPH_C21H30N7O17P3 => (S)-4-amino-5-oxopentanoic acid_C5H9NO3 + NADP(+)_C21H28N7O17P3 + transfer RNA | cytosol | - | - | -
r1741: Glutamate-1-semialdehyde 2,1-aminomutase | (S)-4-amino-5-oxopentanoic acid_C5H9NO3 => 5-aminolevulinate_C5H9NO3 | cytosol | - | AO090020000375 | -
r1743: Porphobilinogen synthase | 2 5-aminolevulinate_C5H9NO3 => H2O_H2O + porphobilinogen_C10H14N2O4 | cytosol | - | AO090005001652 | -
r184: 1-aminocyclopropane-1-carboxylate deaminase | 1-aminocyclopropanecarboxylate_C4H7NO2 + H2O_H2O => NH3_H3N + 2-oxobutanoate_C4H6O3 | cytosol | - | AO090701000360 | -
r1102: CTP synthase | ATP_C10H16N5O13P3 + NH3_H3N + UTP_C9H15N2O15P3 => ADP_C10H15N5O10P2 + CTP_C9H16N3O14P3 + phosphate_H3O4P | cytosol | - | AO090026000606 | -
r1171: Ribonucleoside-triphosphate reductase | CTP_C9H16N3O14P3 + thioredoxin dithiol_C6H9NO2S2R2 => dCTP_C9H16N3O13P3 + thioredoxin disulfide_C6H7NO2S2R2 | cytosol | - | AO090120000352 | -
r1893: DNA formation | 0.242 dATP_C10H16N5O12P3 + 0.258 dCTP_C9H16N3O13P3 + 0.258 dGTP_C10H16N5O13P3 + 0.242 dTTP_C10H17N2O14P3 => deoxyribonucleic acids | cytosol | - | - | -
r1563: Cholinephosphate cytidylyltransferase | CTP_C9H16N3O14P3 + choline phosphate_C5H14NO4P => CDP-choline_C14H26N4O11P2 + diphosphate_H4O7P2 | cytosol | - | AO090005001594 | -
r1510: Ethanolaminephosphotransferase. | CDP-choline_C14H26N4O11P2 + diglycerides_C5H6O5R2 => CMP_C9H14N3O8P + phosphatidylcholines_C10H19NO8PR2 | cytosol | - | AO090020000334 | -
r1159: 5-nucleotidase | CMP_C9H14N3O8P => cytidine_C9H13N3O5 + phosphate_H3O4P | cytosol | - | AO090103000444 | -
r1089: Uridine kinase | cytidine_C9H13N3O5 + GTP_C10H16N5O14P3 => CMP_C9H14N3O8P + GDP_C10H15N5O11P2 | cytosol | - | AO090001000654 | -
r1509: Ethanolaminephosphotransferase. | CDP-ethanolamine_C11H20N4O11P2 + diglycerides_C5H6O5R2 <=> CMP_C9H14N3O8P + phosphatidylethanolamines_C7H12NO8PR2 | cytosol | - | AO090020000334 | -
r1541: Phospholipase A | acyl-carrier protein_HSR + phosphatidylethanolamines_C7H12NO8PR2 => acyl-[acp] (for phospholipids) + L-lysophosphatidylethanolamine | cytosol | - | AO090012000277 | -
r1496: Glycerol-3-phosphate acyltransferase | acyl-[acp] (for phospholipids) + sn-glycerol 3-phosphate_C3H9O6P => acyl-carrier protein_HSR + 1-acyl-sn-glycerol 3-phosphate_C4H8O7PR | cytosol | - | AO090003001084 | -
r1181: Acetyl coenzyme A-acyl-carrier-protein transacylase | acetyl-CoA_C23H38N7O17P3S + acyl-carrier protein_HSR => acetyl-[acp]_C2H3OSR + coenzyme A_C21H36N7O16P3S | cytosol | - | AO090124000084 | -
r1188: 3-oxoacyl-[acyl-carrier-protein] synthase I | acetyl-[acp]_C2H3OSR + malonyl-[acp]_C3H3O3SR => 3-oxoacyl-[acp]_C3H2O2SR2 + acyl-carrier protein_HSR + CO2_CO2 | cytosol | - | AO090001000695 | -
r1189: 3-oxoacyl-[acyl-carrier-protein] reductase | 3-oxoacyl-[acp]_C3H2O2SR2 + NADPH_C21H30N7O17P3 <=> 3-hydroxybutyryl-[acp]_C4H7O2SR + NADP(+)_C21H28N7O17P3 | cytosol | - | AO090023000924 and AO090023000082 and AO090003000520 and AO090005000145 and AO090010000429 and AO090011000370 | -
r1190: Acetyl coenzyme A-acyl-carrier-protein transacylase | 3-hydroxybutyryl-[acp]_C4H7O2SR <=> trans-but-2-enoyl-[acp]_C4H5OSR + H2O_H2O | cytosol | - | AO090124000084 | -
r1191: Acetyl coenzyme A-acyl-carrier-protein transacylase | 3-hydroxybutyryl-[acp]_C4H7O2SR <=> trans-but-2-enoyl-[acp]_C4H5OSR + H2O_H2O | cytosol | - | AO090011000040 | -
r1192: Acetyl coenzyme A-acyl-carrier-protein transacylase | trans-but-2-enoyl-[acp]_C4H5OSR + NADPH_C21H30N7O17P3 <=> butyryl-[acp]_C4H7OSR + NADP(+)_C21H28N7O17P3 | cytosol | - | AO090124000084 | -
r1193: Acetyl coenzyme A-acyl-carrier-protein transacylase | trans-but-2-enoyl-[acp]_C4H5OSR + NADPH_C21H30N7O17P3 <=> butyryl-[acp]_C4H7OSR + NADP(+)_C21H28N7O17P3 | cytosol | - | AO090011000040 | -
r1195: 3-oxoacyl-[acyl-carrier-protein] synthase I | butyryl-[acp]_C4H7OSR + malonyl-[acp]_C3H3O3SR => acyl-carrier protein_HSR + 3-oxohexanoyl-[acp]_C6H9O2SR + CO2_CO2 | cytosol | - | AO090001000695 | -
r1182: Acetyl coenzyme A-acyl-carrier-protein transacylase | acetyl-CoA_C23H38N7O17P3S + acyl-carrier protein_HSR => acetyl-[acp]_C2H3OSR + coenzyme A_C21H36N7O16P3S | cytosol | - | AO090011000040 | -
r1194: Fatty-acid synthase | acetyl-[acp]_C2H3OSR + malonyl-[acp]_C3H3O3SR + 2 NADPH_C21H30N7O17P3 => acyl-carrier protein_HSR + butyryl-[acp]_C4H7OSR + CO2_CO2 + H2O_H2O + 2 NADP(+)_C21H28N7O17P3 | cytosol | - | AO090010000107 and AO090010000171 and AO090026000012 and AO090124000083 and AO090010000156 and AO090011000040 and AO090124000084 and AO090011000046 | -
r1185: Acetyl coenzyme A-acyl-carrier-protein transacylase | acyl-carrier protein_HSR + malonyl-CoA_C24H38N7O19P3S <=> coenzyme A_C21H36N7O16P3S + malonyl-[acp]_C3H3O3SR | cytosol | - | AO090124000084 | -
r570: Carnitine O-acyltransferase | lauroyl-CoA_C33H58N7O17P3S + carnitine_C7H15NO3 <=> dodecanoyl-carnitine + coenzyme A_C21H36N7O16P3S | cytosol | - | AO090026000404 | -
r573: Carnitine O-acyltransferase | myristoyl-CoA_C35H62N7O17P3S + carnitine_C7H15NO3 <=> myristoyl-carnitine_C21H42NO4 + coenzyme A_C21H36N7O16P3S | cytosol | - | AO090026000404 | -
r576: Carnitine O-acyltransferase | palmitoyl-CoA_C37H66N7O17P3S + carnitine_C7H15NO3 <=> palmitoyl-carnitine_C23H46NO4 + coenzyme A_C21H36N7O16P3S | cytosol | - | AO090026000404 | -
r579: Carnitine O-acyltransferase | stearoyl-CoA_C39H70N7O17P3S + carnitine_C7H15NO3 <=> stearoyl-carnitine_C25H50NO4 + coenzyme A_C21H36N7O16P3S | cytosol | - | AO090026000404 | -
r689: Glucosamine-phosphate N-acetyltransferase | acetyl-CoA_C23H38N7O17P3S + D-glucosamine 6-phosphate_C6H14NO8P <=> coenzyme A_C21H36N7O16P3S + N-acetyl-D-glucosamine 6-phosphate_C8H16NO9P | cytosol | - | AO090120000132 | -
r690: Glucosamine-phosphate N-acetyltransferase | acetyl-CoA_C23H38N7O17P3S + D-glucosamine 6-phosphate_C6H14NO8P <=> coenzyme A_C21H36N7O16P3S + N-acetyl-D-glucosamine 6-phosphate_C8H16NO9P | cytosol | - | AO090023000785 | -
r803: 2-oxoisovalerate dehydrogenase complex | coenzyme A_C21H36N7O16P3S + NAD(+)_C21H27N7O14P2 + (R)-3-methyl-2-oxobutanoate_C5H8O3 => CO2_CO2 + isobutyryl-CoA_C25H42N7O17P3S + NADH_C21H29N7O14P2 | cytosol | - | AO090001000555 | -
r285: D-Sorbitol dehydrogenase (acceptor) | NADH_C21H29N7O14P2 + L-sorbose_C6H12O6 => NAD(+)_C21H27N7O14P2 + D-sorbitol_C6H14O6 | cytosol | - | AO090001000619 | -
r162: NADP-dependent malic enzyme | (S)-malate_C4H6O5 + NAD(+)_C21H27N7O14P2 => CO2_CO2 + NADH_C21H29N7O14P2 + pyruvate_C3H4O3 | cytosol | - | AO090038000621 | -
r295: Mannitol-1-phosphate dehydrogenase | D-mannitol 1-phosphate_C6H15O9P + NAD(+)_C21H27N7O14P2 <=> beta-D-fructofuranose 6-phosphate_C6H13O9P + NADH_C21H29N7O14P2 | cytosol | - | AO090011000576 | -
r286: Mannose-6-phosphate isomerase | D-mannose 6-phosphate_C6H13O9P <=> beta-D-fructofuranose 6-phosphate_C6H13O9P | cytosol | - | AO090011000454 | -
r287: Mannose-6-phosphate isomerase | D-mannose 6-phosphate_C6H13O9P <=> beta-D-fructofuranose 6-phosphate_C6H13O9P | cytosol | - | AO090012000554 | -
r288: Mannose-6-phosphate isomerase | D-mannose 6-phosphate_C6H13O9P <=> beta-D-fructofuranose 6-phosphate_C6H13O9P | cytosol | - | AO090023000719 | -
r297: 6-phosphofructo-2-kinase | ATP_C10H16N5O13P3 + beta-D-fructofuranose 6-phosphate_C6H13O9P => ADP_C10H15N5O10P2 + D-fructose 2,6-bisphosphate_C6H14O12P2 | cytosol | - | AO090012000976 | -
r299: Fructose-2,6-bisphosphatase | D-fructose 2,6-bisphosphate_C6H14O12P2 + H2O_H2O => beta-D-fructofuranose 6-phosphate_C6H13O9P + phosphate_H3O4P | cytosol | - | AO090005000444 | -
r298: 6-phosphofructo-2-kinase | ATP_C10H16N5O13P3 + beta-D-fructofuranose 6-phosphate_C6H13O9P => ADP_C10H15N5O10P2 + D-fructose 2,6-bisphosphate_C6H14O12P2 | cytosol | - | AO090701000027 | -
r701: Glucosamine-fructose-6-phosphate aminotransferase | beta-D-fructofuranose 6-phosphate_C6H13O9P + L-glutamine_C5H10N2O3 => D-glucosamine 6-phosphate_C6H14NO8P + L-glutamate_C5H9NO4 | cytosol | - | AO090003000003 | -
r421: Glucosamine-6-phosphate deaminase | D-glucosamine 6-phosphate_C6H14NO8P + H2O_H2O => beta-D-fructofuranose 6-phosphate_C6H13O9P + NH3_H3N | cytosol | - | AO090103000020 | -
r702: Glucosamine-fructose-6-phosphate aminotransferase | beta-D-fructofuranose 6-phosphate_C6H13O9P + L-glutamine_C5H10N2O3 => D-glucosamine 6-phosphate_C6H14NO8P + L-glutamate_C5H9NO4 | cytosol | - | AO090003001475 | -
r713: Phosphoserine aminotransferase | L-glutamate_C5H9NO4 + 3-phosphonooxypyruvate_C3H5O7P => O-phospho-L-serine_C3H8NO6P + 2-oxoglutarate_C5H6O5 | cytosol | - | AO090023000099 | -
r714: Phosphoserine phosphatase | O-phospho-L-serine_C3H8NO6P => phosphate_H3O4P + L-serine_C3H7NO3 | cytosol | - | AO090009000301 | -
r669: L-serine dehydratase | L-serine_C3H7NO3 => NH3_H3N + pyruvate_C3H4O3 | cytosol | - | AO090009000342 | -
r1738: Pyridoxamine phosphate oxidase | H2O_H2O + oxygen + pyridoxamine_C8H12N2O2 <=> hydrogen peroxide_H2O2 + NH3_H3N + pyridoxal_C8H9NO3 | cytosol | - | AO090010000473 | -